One subsystem of AGORA 1.03 Ureaplasma parvum serovar 1 str. ATCC 27813, a genome-scale metabolic model of Ureaplasma parvum serovar 1 str. ATCC 27813: 8 reactions and 5 genes.

1. dihydrofolate reductase
   7,8-Dihydrofolate + Nicotinamide adenine dinucleotide phosphate <=> Folate + Nicotinamide adenine dinucleotide phosphate - reduced  (cytosol)
   Genes: g.1887.peg.231

2. Dihydrofolate Reductase, EC 1.5.1.3
   7,8-Dihydrofolate + proton + Nicotinamide adenine dinucleotide phosphate - reduced <=> Nicotinamide adenine dinucleotide phosphate + 5,6,7,8-Tetrahydrofolate  (cytosol)
   Genes: 515608.3.peg.347

3. Formate-Tetrahydrofolate Ligase
   ATP + Formate + 5,6,7,8-Tetrahydrofolate => 10-Formyltetrahydrofolate + ADP + hydrogenphosphate  (cytosol)
   Genes: g.1887.peg.171

4. Methenyltetrahydrofolate Cyclohydrolase, EC 1.5.1.15, 3.5.4.9
   Water + 5,10-Methenyltetrahydrofolate <=> 10-Formyltetrahydrofolate + proton  (cytosol)
   Genes: g.1887.peg.171 or (g.1887.peg.107 and g.1887.peg.107)

5. Glutamate formiminotransferase (EC 2.1.2.5) @ Glutamate formyltransferase
   5-Formiminotetrahydrofolate + L-glutamate(1-) <=> N-Formimidoyl-L-glutamate + proton + 5,6,7,8-Tetrahydrofolate  (cytosol)
   Genes: g.1887.peg.238

6. methylenetetrahydrofolate reductase NADPH2
   5-Methyltetrahydrofolate + Nicotinamide adenine dinucleotide phosphate <=> 2 proton + 5,10-Methylenetetrahydrofolate + Nicotinamide adenine dinucleotide phosphate - reduced  (cytosol)
   Genes: unknown gene

7. Methylenetetrahydrofolate Dehydrogenase (NADP), EC 1.5.1.5
   5,10-Methylenetetrahydrofolate + Nicotinamide adenine dinucleotide phosphate <=> 5,10-Methenyltetrahydrofolate + Nicotinamide adenine dinucleotide phosphate - reduced  (cytosol)
   Genes: g.1887.peg.107 and g.1887.peg.107

8. Methylenetetrahydrofolate Dehydrogenase (NAD), EC 1.5.1.15
   5,10-Methylenetetrahydrofolate + Nicotinamide adenine dinucleotide <=> 5,10-Methenyltetrahydrofolate + Nicotinamide adenine dinucleotide - reduced  (cytosol)

Genes: g.1887.peg.231, 515608.3.peg.347, g.1887.peg.171, g.1887.peg.238, g.1887.peg.107

Subsystem: Folate metabolism